One subsystem of BPE_RA12 (Devlin-Moyer/macaw), a genome-scale metabolic model of an organism or community that the file does not name: 3 reactions and 5 genes.

1. (S)-3-hydroxy-3-methylglutaryl-CoA acetoacetate-lyase (acetyl-CoA-forming), EC 4.1.3.4
   (S)-3-Hydroxy-3-methylglutaryl-CoA <-> Acetyl-CoA + Acetoacetate  (system)
   Genes: BP0556 or BP3695

2. succinyl-CoA:acetoacetate CoA-transferase, EC 2.8.3.5
   Succinyl-CoA + Acetoacetate <-> Succinate + Acetoacetyl-CoA  (system)
   Genes: BP2400

3. (R)-3-Hydroxybutanoate:NAD+ oxidoreductase, EC 1.1.1.30
   NAD+ + (R)-3-Hydroxybutanoate <-> NADH + H+ + Acetoacetate  (system)
   Genes: BP0229 or BP2454

Genes: BP2400, BP0556, BP3695, BP0229, BP2454

Subsystem: Synthesis and degradation of ketone bodies